831.0 (lanl/friendlyNets): Valine, leucine and isoleucine degradation
Organism: Butyrivibrio fibrisolvens
5 reactions and 4 genes.
The model file names no subsystems; reactions are grouped by the subsystem or pathway that their identifiers have in BiGG, VMH, KEGG or MetaCyc, so a group may be only a fragment of its pathway.

1. Propanoyl-CoA:carbon-dioxide ligase (ADP-forming), EC 6.4.1.3
   Propionyl-CoA + ATP + H2CO3 → D-methylmalonyl-CoA + ADP + Phosphate + H+  (cytosol)
   Genes: WP_110073213.1

2. L-Isoleucine:2-oxoglutarate aminotransferase, EC 2.6.1.42
   L-Isoleucine + 2-Oxoglutarate ⇌ 3MOP + L-Glutamate  (cytosol)
   Genes: WP_022752780.1

3. L-Valine:2-oxoglutarate aminotransferase, EC 2.6.1.42, 2.6.1.6
   L-Valine + 2-Oxoglutarate ⇌ L-Glutamate + 3-Methyl-2-oxobutanoate  (cytosol)
   Genes: WP_022752780.1

4. L-Leucine:2-oxoglutarate aminotransferase, EC 2.6.1.42, 2.6.1.6, 2.6.1.67
   2-Oxoglutarate + L-Leucine ⇌ 4MOP + L-Glutamate  (cytosol)
   Genes: WP_022752780.1

5. acetyl-CoA:propanoyl-CoA 2-C-acetyltransferase, EC 2.3.1.16, 2.3.1.9
   Acetyl-CoA + Propionyl-CoA ⇌ 2-Methylacetoacetyl-CoA + CoA  (cytosol)
   Genes: WP_110074162.1 or WP_022755323.1

Genes: WP_110073213.1, WP_022752780.1, WP_110074162.1, WP_022755323.1